Pathway: Biosynthesis of secondary metabolites - Neoundibacterium parvum (part 3 of 3)
KEGG pathway upv01110
Organism: Neoundibacterium parvum (Prokaryotes > Bacteria > Betaproteobacteria > Neoundibacterium)
Genes are placed on KEGG's reference pathway by orthology. The organism may not use every step.

[Further reactions]
  CDP-diacylglycerol <=> Phosphatidylserine. CDP-diacylglycerol + L-Serine <=> CMP + Phosphatidylserine (R01800, EC 2.7.8.8). Catalysed by CDP-diacylglycerol---serine O-phosphatidyltransferase: EJN92_20280; CDP-diacylglycerol---serine O-phosphatidyltransferase: pssA (EJN92_01725).
  Phosphatidylserine <=> Phosphatidylethanolamine. Phosphatidylserine <=> Phosphatidylethanolamine + CO2 (R02055, EC 4.1.1.65). Catalysed by phosphatidylserine decarboxylase: psd (EJN92_12900).
  Phosphatidate <=> CDP-diacylglycerol. CTP + Phosphatidate <=> Diphosphate + CDP-diacylglycerol (R01799, EC 2.7.7.41). Catalysed by phosphatidate cytidylyltransferase: EJN92_17505.
  Phosphatidate <=> 1-Acyl-sn-glycerol 3-phosphate. Phosphatidate + CoA <=> 1-Acyl-sn-glycerol 3-phosphate + Acyl-CoA (R02241, EC 2.3.1.51). Catalysed by 1-acyl-sn-glycerol-3-phosphate acyltransferase: EJN92_04390, EJN92_14720.
  Phosphatidylcholine <=> 1,2-Diacyl-sn-glycerol. Phosphatidylcholine + H2O <=> 1,2-Diacyl-sn-glycerol + Choline phosphate (R01312, EC 3.1.4.3). Catalysed by phospholipase C: EJN92_07210, EJN92_08000, EJN92_10310.
  1,2-Diacyl-sn-glycerol <=> Phosphatidate. ATP + 1,2-Diacyl-sn-glycerol <=> ADP + Phosphatidate (R02240, EC 2.7.1.107). Catalysed by diacylglycerol kinase (ATP): EJN92_21060.
  Links Triacylglycerol and 1,2-Diacyl-sn-glycerol. Triacylglycerol + CoA <=> 1,2-Diacyl-sn-glycerol + Acyl-CoA (R02251, EC 2.3.1.20). Catalysed by wax synthase / diacylglycerol O-acyltransferase: EJN92_20200.
  Phosphatidylcholine <=> (9Z,12Z,15Z)-Octadecatrienoic acid. Phosphatidylcholine + H2O <=> 1-Acyl-sn-glycero-3-phosphocholine + (9Z,12Z,15Z)-Octadecatrienoic acid (R07859, EC 3.1.1.4). Catalysed by phospholipase A1/A2: EJN92_11775.
  Phosphatidylcholine <=> (9Z,12Z,15Z)-Octadecatrienoic acid. Phosphatidylcholine + H2O <=> 2-Acyl-sn-glycero-3-phosphocholine + (9Z,12Z,15Z)-Octadecatrienoic acid (R07860, EC 3.1.1.32). Catalysed by phospholipase A1/A2: EJN92_11775.
  Phosphatidylethanolamine <=> 1,2-Diacyl-sn-glycerol. Phosphatidylethanolamine + H2O <=> 1,2-Diacyl-sn-glycerol + Ethanolamine phosphate (R02052, EC 3.1.4.3). Catalysed by phospholipase C: EJN92_07210, EJN92_08000, EJN92_10310.
  ADP <=> ATP. ATP + NDP <=> ADP + Nucleoside triphosphate (R00331, EC 2.7.4.6). Catalysed by nucleoside-diphosphate kinase: EJN92_00595.
  L-Glutamate 5-semialdehyde <=> L-Glutamyl 5-phosphate. L-Glutamate 5-semialdehyde + Orthophosphate + NADP+ <=> L-Glutamyl 5-phosphate + NADPH + H+ (R03313, EC 1.2.1.41). Catalysed by glutamate-5-semialdehyde dehydrogenase: EJN92_14800.
  N-Acetyl-L-glutamate 5-semialdehyde <=> N-Acetyl-L-glutamate 5-phosphate. N-Acetyl-L-glutamate 5-semialdehyde + Orthophosphate + NADP+ <=> N-Acetyl-L-glutamate 5-phosphate + NADPH + H+ (R03443, EC 1.2.1.38). Catalysed by N-acetyl-gamma-glutamyl-phosphate reductase: EJN92_05740.
  S-Adenosylmethioninamine + Putrescine <=> Spermidine. S-Adenosylmethioninamine + Putrescine <=> 5'-Methylthioadenosine + Spermidine (R01920, EC 2.5.1.16). Catalysed by spermidine synthase: EJN92_07335, EJN92_15860.
  L-Ornithine <=> L-Proline. L-Ornithine <=> L-Proline + Ammonia (R00671, EC 4.3.1.12). Catalysed by ornithine cyclodeaminase: EJN92_13860.
  sn-Glycerol 3-phosphate <=> Glycerone phosphate. sn-Glycerol 3-phosphate + NAD+ <=> Glycerone phosphate + NADH + H+ (R00842, EC 1.1.1.94). Catalysed by glycerol-3-phosphate dehydrogenase (NAD(P)+): EJN92_06515.
  sn-Glycerol 3-phosphate <=> Glycerone phosphate. sn-Glycerol 3-phosphate + NADP+ <=> Glycerone phosphate + NADPH + H+ (R00844, EC 1.1.1.94). Catalysed by glycerol-3-phosphate dehydrogenase (NAD(P)+): EJN92_06515.
  sn-Glycerol 3-phosphate <=> Glycerone phosphate. sn-Glycerol 3-phosphate + FAD <=> Glycerone phosphate + FADH2 (R00848, EC 1.1.5.3). Catalysed by glycerol-3-phosphate dehydrogenase: EJN92_04070, EJN92_11285.
  sn-Glycerol 3-phosphate <=> 1-Acyl-sn-glycerol 3-phosphate. Acyl phosphate + sn-Glycerol 3-phosphate <=> 1-Acyl-sn-glycerol 3-phosphate + Orthophosphate (R12241, EC 2.3.1.275). Catalysed by acyl phosphate:glycerol-3-phosphate acyltransferase: plsY (EJN92_02650).
  D-Ribulose 5-phosphate <=> D-Xylulose 5-phosphate (R01529, EC 5.1.3.1). Catalysed by ribulose-phosphate 3-epimerase: EJN92_12440.
  2-Polyprenyl-6-methoxyphenol <=> 2-Polyprenyl-6-methoxy-1,4-benzoquinone. 2-Polyprenyl-6-methoxyphenol + Oxygen <=> 2-Polyprenyl-6-methoxy-1,4-benzoquinone + H2O (R08773, EC 1.14.13.-). Catalysed by 2-octaprenyl-6-methoxyphenol hydroxylase: EJN92_13660.
  2-Polyprenyl-6-methoxy-1,4-benzoquinone <=> 2-Polyprenyl-3-methyl-6-methoxy-1,4-benzoquinone. 2-Polyprenyl-6-methoxy-1,4-benzoquinone + S-Adenosyl-L-methionine <=> 2-Polyprenyl-3-methyl-6-methoxy-1,4-benzoquinone + S-Adenosyl-L-homocysteine (R08774). Catalysed by demethylmenaquinone methyltransferase / 2-methoxy-6-polyprenyl-1,4-benzoquinol methylase: EJN92_07930, ubiE.
  2-Polyprenyl-3-methyl-6-methoxy-1,4-benzoquinone <=> 2-Polyprenyl-3-methyl-5-hydroxy-6-methoxy-1,4-benzoquinone. 2-Polyprenyl-3-methyl-6-methoxy-1,4-benzoquinone + Reduced acceptor + Oxygen <=> 2-Polyprenyl-3-methyl-5-hydroxy-6-methoxy-1,4-benzoquinone + Acceptor + H2O (R08775, EC 1.14.13.-). Catalysed by 3-demethoxyubiquinol 3-hydroxylase: coq7.
  D-Fructose 6-phosphate <=> D-Fructose 1,6-bisphosphate. ATP + D-Fructose 6-phosphate <=> ADP + D-Fructose 1,6-bisphosphate (R00756, EC 2.7.1.11). Catalysed by ATP-dependent phosphofructokinase / diphosphate-dependent phosphofructokinase: EJN92_06150, EJN92_11610.
  D-Fructose 1,6-bisphosphate <=> Glycerone phosphate + D-Glyceraldehyde 3-phosphate (R01068, EC 4.1.2.13). Catalysed by fructose-bisphosphate aldolase, class II: EJN92_02495.
  D-Glyceraldehyde 3-phosphate <=> Glycerone phosphate (R01015, EC 5.3.1.1). Catalysed by triosephosphate isomerase (TIM): EJN92_01700.
  D-Glyceraldehyde 3-phosphate <=> 3-Phospho-D-glyceroyl phosphate. D-Glyceraldehyde 3-phosphate + Orthophosphate + NAD+ <=> 3-Phospho-D-glyceroyl phosphate + NADH + H+ (R01061, EC 1.2.1.12). Catalysed by glyceraldehyde 3-phosphate dehydrogenase (phosphorylating): gap (EJN92_21075).
  D-Glyceraldehyde 3-phosphate + D-Fructose 6-phosphate <=> D-Erythrose 4-phosphate + D-Xylulose 5-phosphate. D-Fructose 6-phosphate + D-Glyceraldehyde 3-phosphate <=> D-Erythrose 4-phosphate + D-Xylulose 5-phosphate (R01067, EC 2.2.1.1). Catalysed by transketolase: tkt (EJN92_21085).
  D-Glyceraldehyde 3-phosphate + Sedoheptulose 7-phosphate <=> D-Xylulose 5-phosphate + D-Ribose 5-phosphate. Sedoheptulose 7-phosphate + D-Glyceraldehyde 3-phosphate <=> D-Ribose 5-phosphate + D-Xylulose 5-phosphate (R01641, EC 2.2.1.1). Catalysed by transketolase: tkt.
  D-Ribose 5-phosphate <=> 5-Phospho-alpha-D-ribose 1-diphosphate. ATP + D-Ribose 5-phosphate <=> AMP + 5-Phospho-alpha-D-ribose 1-diphosphate (R01049, EC 2.7.6.1). Catalysed by ribose-phosphate pyrophosphokinase: EJN92_00880, EJN92_04925.
  D-Ribose 5-phosphate <=> D-Ribulose 5-phosphate (R01056, EC 5.3.1.6). Catalysed by ribose 5-phosphate isomerase A: rpiA (EJN92_20690).
  D-Glyceraldehyde 3-phosphate + Sedoheptulose 7-phosphate <=> D-Erythrose 4-phosphate + D-Fructose 6-phosphate. Sedoheptulose 7-phosphate + D-Glyceraldehyde 3-phosphate <=> D-Erythrose 4-phosphate + D-Fructose 6-phosphate (R08575, EC 2.2.1.2). Catalysed by transaldolase: tal (EJN92_02610).
  D-Fructose 6-phosphate <=> D-Fructose 1,6-bisphosphate. D-Fructose 1,6-bisphosphate + H2O <=> D-Fructose 6-phosphate + Orthophosphate (R00762, EC 3.1.3.11). Catalysed by fructose-1,6-bisphosphatase I: EJN92_03665.
  D-Fructose 6-phosphate <=> D-Fructose 1,6-bisphosphate. Diphosphate + D-Fructose 6-phosphate <=> Orthophosphate + D-Fructose 1,6-bisphosphate (R00764, EC 2.7.1.90). Catalysed by ATP-dependent phosphofructokinase / diphosphate-dependent phosphofructokinase: EJN92_06150, EJN92_11610.
  L-2-Aminoadipate <=> 2-Oxoadipate. L-2-Aminoadipate + 2-Oxoglutarate <=> 2-Oxoadipate + L-Glutamate (R01939, EC 2.6.1.39). Catalysed by 2-aminoadipate transaminase: EJN92_02915.
  2-Oxoadipate <=> Glutaryl-CoA. 2-Oxoadipate + CoA + NAD+ <=> Glutaryl-CoA + CO2 + NADH + H+ (R01933, EC 1.2.1.-). Catalysed by dihydrolipoyl dehydrogenase: lpdA; 2-oxoglutarate dehydrogenase E2 component (dihydrolipoamide succinyltransferase): odhB.
  Glutaryl-CoA <=> Crotonoyl-CoA. Glutaryl-CoA + Electron-transferring flavoprotein <=> Crotonoyl-CoA + Reduced electron-transferring flavoprotein + CO2 (R02488, EC 1.3.8.6). Catalysed by glutaryl-CoA dehydrogenase: EJN92_19195.
  Indole <=> L-Tryptophan. L-Serine + Indole <=> L-Tryptophan + H2O (R00674, EC 4.2.1.20). Catalysed by tryptophan synthase alpha chain: EJN92_18090; tryptophan synthase beta chain: trpB.
  S-Adenosyl-L-methionine <=> S-Adenosylmethioninamine. S-Adenosyl-L-methionine + H+ <=> S-Adenosylmethioninamine + CO2 (R00178, EC 4.1.1.50). Catalysed by S-adenosylmethionine decarboxylase: speD (EJN92_07310).
  L-Arginine <=> Urea + L-Ornithine. L-Arginine + H2O <=> L-Ornithine + Urea (R00551, EC 3.5.3.1). Catalysed by arginase: rocF (EJN92_13855).
  L-Arginine <=> Agmatine. L-Arginine <=> Agmatine + CO2 (R00566, EC 4.1.1.19). Catalysed by arginine decarboxylase: EJN92_16980.
  Agmatine <=> Putrescine. Agmatine + H2O <=> Putrescine + Urea (R01157, EC 3.5.3.11). Catalysed by agmatinase: speB (EJN92_04085).
  Agmatine <=> N-Carbamoylputrescine. Agmatine + H2O <=> N-Carbamoylputrescine + Ammonia (R01416, EC 3.5.3.12). Catalysed by agmatine deiminase: EJN92_19815, EJN92_19825, EJN92_19860, EJN92_19865, EJN92_19930, EJN92_19940.
  Prephenate <=> 3-(4-Hydroxyphenyl)pyruvate. Prephenate + NAD+ <=> 3-(4-Hydroxyphenyl)pyruvate + CO2 + NADH + H+ (R01728, EC 1.3.1.12). Catalysed by prephenate dehydrogenase: EJN92_13960.
  Isocitrate <=> Oxalosuccinate. Isocitrate + NADP+ <=> Oxalosuccinate + NADPH + H+ (R01899, EC 1.1.1.42). Catalysed by isocitrate dehydrogenase: EJN92_17815.
  Oxalosuccinate <=> 2-Oxoglutarate. Oxalosuccinate <=> 2-Oxoglutarate + CO2 (R00268, EC 1.1.1.42). Catalysed by isocitrate dehydrogenase: EJN92_17815.
  (S)-Malate <=> Fumarate. (S)-Malate <=> Fumarate + H2O (R01082, EC 4.2.1.2). Catalysed by fumarate hydratase, class I: EJN92_01735.
  D-Glucose 1-phosphate <=> alpha-D-Glucose 6-phosphate (R00959, EC 5.4.2.2). Catalysed by phosphomannomutase / phosphoglucomutase: EJN92_14290.
  alpha-D-Glucose 6-phosphate <=> beta-D-Glucose 6-phosphate (R02739, EC 5.1.3.15, 5.3.1.9). Catalysed by glucose-6-phosphate 1-epimerase: EJN92_08580; glucose-6-phosphate isomerase: EJN92_02845, EJN92_13700.
  beta-D-Glucose 6-phosphate <=> D-Glucono-1,5-lactone 6-phosphate. beta-D-Glucose 6-phosphate + NADP+ <=> D-Glucono-1,5-lactone 6-phosphate + NADPH + H+ (R02736, EC 1.1.1.363, 1.1.1.49). Catalysed by glucose-6-phosphate 1-dehydrogenase: zwf (EJN92_02860).
  D-Glucono-1,5-lactone 6-phosphate <=> 6-Phospho-D-gluconate. D-Glucono-1,5-lactone 6-phosphate + H2O <=> 6-Phospho-D-gluconate (R02035, EC 3.1.1.31). Catalysed by 6-phosphogluconolactonase: pgl (EJN92_02865).
  beta-D-Glucose 6-phosphate <=> D-Glucono-1,5-lactone 6-phosphate. beta-D-Glucose 6-phosphate + NAD+ <=> D-Glucono-1,5-lactone 6-phosphate + NADH + H+ (R10907, EC 1.1.1.363). Catalysed by glucose-6-phosphate 1-dehydrogenase: zwf.
  alpha-D-Glucose 6-phosphate <=> beta-D-Fructose 6-phosphate (R02740, EC 5.3.1.9). Catalysed by glucose-6-phosphate isomerase: EJN92_02845, EJN92_13700.
  alpha-D-Glucose 6-phosphate <=> D-Fructose 6-phosphate (R13199, EC 5.3.1.9). Catalysed by glucose-6-phosphate isomerase: EJN92_02845, EJN92_13700.
  D-Glucose 1-phosphate <=> D-Glucose 6-phosphate (R08639, EC 5.4.2.2). Catalysed by phosphomannomutase / phosphoglucomutase: EJN92_14290.
  D-Glucose 6-phosphate <=> D-Glucose. ATP + D-Glucose <=> ADP + D-Glucose 6-phosphate (R00299, EC 2.7.1.2). Catalysed by glucokinase: EJN92_03410, glk (EJN92_03415).
  D-Glucose 6-phosphate <=> D-Fructose 6-phosphate (R00771, EC 5.3.1.9). Catalysed by glucose-6-phosphate isomerase: EJN92_02845, EJN92_13700.
  1D-myo-Inositol 3-phosphate <=> myo-Inositol. 1D-myo-Inositol 3-phosphate + H2O <=> myo-Inositol + Orthophosphate (R01187, EC 3.1.3.25). Catalysed by myo-inositol-1(or 4)-monophosphatase: EJN92_00335.
  Starch <=> Maltose + Dextrin. Starch <=> Dextrin + Maltose (R02112, EC 3.2.1.1). Catalysed by alpha-amylase: EJN92_03465.
  Maltodextrin <=> Maltose. Maltodextrin + H2O <=> Maltose (R11262, EC 3.2.1.1). Catalysed by alpha-amylase: EJN92_03465.
  L-Homoserine <=> O-Succinyl-L-homoserine. Succinyl-CoA + L-Homoserine <=> CoA + O-Succinyl-L-homoserine (R01777, EC 2.3.1.46). Catalysed by homoserine O-acetyltransferase/O-succinyltransferase: EJN92_06910.
  Succinate <=> Succinyl-CoA. ATP + Succinate + CoA <=> ADP + Orthophosphate + Succinyl-CoA (R00405, EC 6.2.1.5). Catalysed by succinyl-CoA synthetase alpha subunit: sucD (EJN92_02585); succinyl-CoA synthetase beta subunit: EJN92_02590.
  Succinate <=> Fumarate. Quinone + Succinate <=> Hydroquinone + Fumarate (R02164, EC 1.3.5.1). Catalysed by succinate dehydrogenase flavoprotein subunit: EJN92_18520; succinate dehydrogenase iron-sulfur subunit: EJN92_18525; succinate dehydrogenase cytochrome b subunit: sdhC (EJN92_18510); succinate dehydrogenase membrane anchor subunit: sdhD (EJN92_18515).
  L-Threonine <=> 2-Oxobutanoate. L-Threonine <=> 2-Oxobutanoate + Ammonia (R00996, EC 4.3.1.19). Catalysed by threonine dehydratase: EJN92_02930, ilvA.
  Penicillin <=> Penicilloic acid. Penicillin + H2O <=> Penicilloic acid (R06363, EC 3.5.2.6). Catalysed by beta-lactamase class A: bla (EJN92_03320).
  Fe-coproporphyrin III <=> Coproporphyrin III. Fe-coproporphyrin III + 2 H+ <=> Coproporphyrin III + Fe2+ (R11329, EC 4.99.1.9). Catalysed by protoporphyrin/coproporphyrin ferrochelatase: EJN92_14730.
  Aminofructose 6-phosphate <=> Iminoerythrose 4-phosphate. Aminofructose 6-phosphate + D-Ribose 5-phosphate <=> Iminoerythrose 4-phosphate + Sedoheptulose 7-phosphate (R06590, EC 2.2.1.1). Catalysed by transketolase: tkt.
  AMP <=> ADP. ATP + AMP <=> 2 ADP (R00127, EC 2.7.4.3). Catalysed by adenylate kinase: EJN92_16505.
  IMP <=> 1-(5'-Phosphoribosyl)-5-formamido-4-imidazolecarboxamide. IMP + H2O <=> 1-(5'-Phosphoribosyl)-5-formamido-4-imidazolecarboxamide (R01127, EC 3.5.4.10). Catalysed by phosphoribosylaminoimidazolecarboxamide formyltransferase / IMP cyclohydrolase: purH (EJN92_13225).
  IMP <=> Xanthosine 5'-phosphate. IMP + NAD+ + H2O <=> Xanthosine 5'-phosphate + NADH + H+ (R01130, EC 1.1.1.205). Catalysed by IMP dehydrogenase: guaB (EJN92_18620).
  Xanthosine 5'-phosphate <=> Xanthosine. Xanthosine 5'-phosphate + H2O <=> Xanthosine + Orthophosphate (R02719, EC 3.1.3.5). Catalysed by 5'-nucleotidase: EJN92_06885, EJN92_15720; 5'/3'-nucleotidase: surE (EJN92_17210).
  Xanthosine <=> Xanthine. Xanthosine + Orthophosphate <=> Xanthine + alpha-D-Ribose 1-phosphate (R02297, EC 2.4.2.1). Catalysed by purine/pyrimidine-nucleoside phosphorylase: EJN92_16655.
  L-Asparagine <=> L-Aspartate. L-Asparagine + H2O <=> L-Aspartate + Ammonia (R00485, EC 3.5.1.1). Catalysed by L-asparaginase: EJN92_06740.
  Sulfate <=> Adenylyl sulfate. ATP + Sulfate <=> Diphosphate + Adenylyl sulfate (R00529, EC 2.7.7.4). Catalysed by sulfate adenylyltransferase subunit 1: EJN92_03140; sulfate adenylyltransferase subunit 2: cysD (EJN92_03135).
  L-Asparagine <=> L-Aspartate. ATP + L-Aspartate + L-Glutamine + H2O <=> AMP + Diphosphate + L-Asparagine + L-Glutamate (R00578, EC 6.3.5.4). Catalysed by asparagine synthase (glutamine-hydrolysing): EJN92_09520, EJN92_09590.
  Ethanol <=> Acetaldehyde. Ethanol + NAD+ <=> Acetaldehyde + NADH + H+ (R00754, EC 1.1.1.1). Catalysed by S-(hydroxymethyl)glutathione dehydrogenase / alcohol dehydrogenase: EJN92_06265.
  5-Phosphoribosylamine <=> 5-Phospho-alpha-D-ribose 1-diphosphate. 5-Phosphoribosylamine + Diphosphate + L-Glutamate <=> L-Glutamine + 5-Phospho-alpha-D-ribose 1-diphosphate + H2O (R01072, EC 2.4.2.14). Catalysed by amidophosphoribosyltransferase: EJN92_18115.
  L-Leucine <=> 4-Methyl-2-oxopentanoate. L-Leucine + H2O + NAD+ <=> 4-Methyl-2-oxopentanoate + Ammonia + NADH + H+ (R01088, EC 1.4.1.9). Catalysed by leucine dehydrogenase: EJN92_04115.
  L-Leucine <=> 4-Methyl-2-oxopentanoate. L-Leucine + 2-Oxoglutarate <=> 4-Methyl-2-oxopentanoate + L-Glutamate (R01090, EC 2.6.1.42). Catalysed by branched-chain amino acid aminotransferase: EJN92_01745.
  Butanoyl-CoA <=> Crotonoyl-CoA. Butanoyl-CoA + FAD <=> FADH2 + Crotonoyl-CoA (R01175, EC 1.3.8.1, 1.3.8.7). Catalysed by butyryl-CoA dehydrogenase: EJN92_08300; acyl-CoA dehydrogenase: EJN92_15395.
  beta-D-Glucose <=> beta-D-Glucose 6-phosphate. ATP + beta-D-Glucose <=> ADP + beta-D-Glucose 6-phosphate (R01600, EC 2.7.1.2). Catalysed by glucokinase: EJN92_03410, glk.
  Apo-[acyl-carrier protein] <=> Acyl-carrier protein. CoA + Apo-[acyl-carrier protein] <=> Adenosine 3',5'-bisphosphate + Acyl-carrier protein (R01625, EC 2.7.8.7). Catalysed by holo-[acyl-carrier protein] synthase: EJN92_01115.
  alpha-D-Glucose <=> alpha-D-Glucose 6-phosphate. ATP + alpha-D-Glucose <=> ADP + alpha-D-Glucose 6-phosphate (R01786, EC 2.7.1.2). Catalysed by glucokinase: EJN92_03410, glk.
  N-Acetylornithine <=> N-Acetyl-L-glutamate 5-semialdehyde. N-Acetylornithine + 2-Oxoglutarate <=> N-Acetyl-L-glutamate 5-semialdehyde + L-Glutamate (R02283, EC 2.6.1.11). Catalysed by acetylornithine/N-succinyldiaminopimelate aminotransferase: EJN92_16670.
  Prunasin <=> Mandelonitrile. Prunasin + H2O <=> Mandelonitrile + D-Glucose (R02558, EC 3.2.1.21). Catalysed by beta-glucosidase: EJN92_04255.
  Long-chain acyl-CoA <=> Long-chain alcohol. Long-chain acyl-CoA + 2 NADPH + 2 H+ <=> Long-chain alcohol + 2 NADP+ + CoA (R10104, EC 1.2.1.84). Catalysed by alcohol-forming fatty acyl-CoA reductase: EJN92_20205.
  Long-chain alcohol <=> Wax ester. Long-chain acyl-CoA + Long-chain alcohol <=> CoA + Wax ester (R13459, EC 2.3.1.75). Catalysed by wax synthase / diacylglycerol O-acyltransferase: EJN92_20200.
  Prunasin <=> Amygdalin. Prunasin + D-Glucose <=> Amygdalin + H2O (R02985, EC 3.2.1.21). Catalysed by beta-glucosidase: EJN92_04255.
  (S)-3-Hydroxybutanoyl-CoA <=> Crotonoyl-CoA. (S)-3-Hydroxybutanoyl-CoA <=> Crotonoyl-CoA + H2O (R03026, EC 4.2.1.17). Catalysed by enoyl-CoA hydratase: EJN92_12455.
  (S)-2-Methylbutanoyl-CoA <=> 2-Methylbut-2-enoyl-CoA. (S)-2-Methylbutanoyl-CoA + Acceptor <=> 2-Methylbut-2-enoyl-CoA + Reduced acceptor (R03172, EC 1.3.8.1, 1.3.8.7). Catalysed by butyryl-CoA dehydrogenase: EJN92_08300; acyl-CoA dehydrogenase: EJN92_15395.
  5-Phosphoribosylamine <=> 5'-Phosphoribosylglycinamide. ATP + 5-Phosphoribosylamine + Glycine <=> ADP + Orthophosphate + 5'-Phosphoribosylglycinamide (R04144, EC 6.3.4.13). Catalysed by phosphoribosylamine---glycine ligase: purD (EJN92_03695).
  5'-Phosphoribosylglycinamide <=> 5'-Phosphoribosyl-N-formylglycinamide. 10-Formyltetrahydrofolate + 5'-Phosphoribosylglycinamide <=> Tetrahydrofolate + 5'-Phosphoribosyl-N-formylglycinamide (R04325, EC 2.1.2.2). Catalysed by phosphoribosylglycinamide formyltransferase 1: EJN92_16535.
  5'-Phosphoribosyl-N-formylglycinamide <=> 2-(Formamido)-N1-(5'-phosphoribosyl)acetamidine. ATP + 5'-Phosphoribosyl-N-formylglycinamide + L-Glutamine + H2O <=> ADP + Orthophosphate + 2-(Formamido)-N1-(5'-phosphoribosyl)acetamidine + L-Glutamate (R04463, EC 6.3.5.3). Catalysed by phosphoribosylformylglycinamidine synthase: EJN92_18285.
  2-(Formamido)-N1-(5'-phosphoribosyl)acetamidine <=> Aminoimidazole ribotide. ATP + 2-(Formamido)-N1-(5'-phosphoribosyl)acetamidine <=> ADP + Orthophosphate + Aminoimidazole ribotide (R04208, EC 6.3.3.1). Catalysed by phosphoribosylformylglycinamidine cyclo-ligase: EJN92_15030.
  Aminoimidazole ribotide <=> 5-Carboxyamino-1-(5-phospho-D-ribosyl)imidazole. ATP + Aminoimidazole ribotide + HCO3- <=> ADP + Orthophosphate + 5-Carboxyamino-1-(5-phospho-D-ribosyl)imidazole (R07404, EC 6.3.4.18). Catalysed by 5-(carboxyamino)imidazole ribonucleotide synthase: EJN92_02480.
  5-Carboxyamino-1-(5-phospho-D-ribosyl)imidazole <=> 1-(5-Phospho-D-ribosyl)-5-amino-4-imidazolecarboxylate (R07405, EC 5.4.99.18). Catalysed by 5-(carboxyamino)imidazole ribonucleotide mutase: purE (EJN92_02485).
  1-(5-Phospho-D-ribosyl)-5-amino-4-imidazolecarboxylate <=> 1-(5'-Phosphoribosyl)-5-amino-4-(N-succinocarboxamide)-imidazole. ATP + 1-(5-Phospho-D-ribosyl)-5-amino-4-imidazolecarboxylate + L-Aspartate <=> ADP + Orthophosphate + 1-(5'-Phosphoribosyl)-5-amino-4-(N-succinocarboxamide)-imidazole (R04591, EC 6.3.2.6). Catalysed by phosphoribosylaminoimidazole-succinocarboxamide synthase: EJN92_02490.
  1-(5'-Phosphoribosyl)-5-amino-4-(N-succinocarboxamide)-imidazole <=> 1-(5'-Phosphoribosyl)-5-amino-4-imidazolecarboxamide. 1-(5'-Phosphoribosyl)-5-amino-4-(N-succinocarboxamide)-imidazole <=> Fumarate + 1-(5'-Phosphoribosyl)-5-amino-4-imidazolecarboxamide (R04559, EC 4.3.2.2). Catalysed by adenylosuccinate lyase: EJN92_12865.
  1-(5'-Phosphoribosyl)-5-amino-4-imidazolecarboxamide <=> 1-(5'-Phosphoribosyl)-5-formamido-4-imidazolecarboxamide. 10-Formyltetrahydrofolate + 1-(5'-Phosphoribosyl)-5-amino-4-imidazolecarboxamide <=> Tetrahydrofolate + 1-(5'-Phosphoribosyl)-5-formamido-4-imidazolecarboxamide (R04560, EC 2.1.2.3). Catalysed by phosphoribosylaminoimidazolecarboxamide formyltransferase / IMP cyclohydrolase: purH.
  5'-Phosphoribosylglycinamide <=> 5'-Phosphoribosyl-N-formylglycinamide. Formate + ATP + 5'-Phosphoribosylglycinamide <=> ADP + Orthophosphate + 5'-Phosphoribosyl-N-formylglycinamide (R06974, EC 6.3.1.21). Catalysed by phosphoribosylglycinamide formyltransferase 2: EJN92_16335.
  (2S,3S)-3-Hydroxy-2-methylbutanoyl-CoA <=> 2-Methylbut-2-enoyl-CoA. (2S,3S)-3-Hydroxy-2-methylbutanoyl-CoA <=> 2-Methylbut-2-enoyl-CoA + H2O (R04204, EC 4.2.1.17). Catalysed by enoyl-CoA hydratase: EJN92_12455.
  2-Octaprenyl-6-methoxy-1,4-benzoquinone <=> 2-Octaprenyl-3-methyl-6-methoxy-1,4-benzoquinone. 2-Octaprenyl-6-methoxy-1,4-benzoquinone + S-Adenosyl-L-methionine <=> 2-Octaprenyl-3-methyl-6-methoxy-1,4-benzoquinone + S-Adenosyl-L-homocysteine (R04990). Catalysed by demethylmenaquinone methyltransferase / 2-methoxy-6-polyprenyl-1,4-benzoquinol methylase: EJN92_07930, ubiE.
  2-Octaprenyl-3-methyl-5-hydroxy-6-methoxy-1,4-benzoquinone <=> Ubiquinone-8. 2-Octaprenyl-3-methyl-5-hydroxy-6-methoxy-1,4-benzoquinone + S-Adenosyl-L-methionine <=> Ubiquinone-8 + S-Adenosyl-L-homocysteine (R05614, EC 2.1.1.64). Catalysed by 2-polyprenyl-6-hydroxyphenyl methylase / 3-demethylubiquinone-9 3-methyltransferase: ubiG.
  Dihydro-heme d1 <=> Heme d1. Dihydro-heme d1 + Acceptor <=> Heme d1 + Reduced acceptor (R12698). Catalysed by dihydro-heme d1 dehydrogenase: EJN92_06325.
  UDP-glucose <=> D-Glucose 1-phosphate. UTP + D-Glucose 1-phosphate <=> Diphosphate + UDP-glucose (R00289, EC 2.7.7.9). Catalysed by UTP---glucose-1-phosphate uridylyltransferase: EJN92_02225.
  Sucrose <=> D-Fructose. Sucrose + H2O <=> D-Fructose + D-Glucose (R00801, EC 3.2.1.20). Catalysed by alpha-glucosidase: EJN92_03450.
  Prephytoene diphosphate <=> all-trans-Phytoene + Diphosphate (R07270, EC 2.5.1.32). Catalysed by 15-cis-phytoene synthase: hpnD.
  Enzyme N6-(dihydrolipoyl)lysine + NAD+ <=> Enzyme N6-(lipoyl)lysine + NADH + H+ (R07618, EC 1.8.1.4). Catalysed by dihydrolipoyl dehydrogenase: lpdA.

[Other genes on the map]
  plsX (EJN92_17985): phosphate acyltransferase PlsX [K03621; EC 2.3.1.274]
  EJN92_09135: ornithine monooxygenase [K10531; EC 1.14.13.195, 1.14.13.196]
  aguB (EJN92_19935): N-carbamoylputrescine amidase [K12251; EC 3.5.1.53]
  EJN92_20575: SCP2 domain-containing protein [K24843]

[Modules complete in this genome]
  Valine/isoleucine biosynthesis, pyruvate => valine / 2-oxobutanoate => isoleucine (M00019)
  Cysteine biosynthesis, serine => cysteine (M00021)
  Shikimate pathway, phosphoenolpyruvate + erythrose-4P => chorismate (M00022)
  Tryptophan biosynthesis, chorismate => tryptophan (M00023)
  Phenylalanine biosynthesis, chorismate => phenylpyruvate => phenylalanine (M00024)
  Riboflavin biosynthesis, plants and bacteria, GTP => riboflavin/FMN/FAD (M00125)
  Histidine biosynthesis, PRPP => histidine (M00026)
  Glyoxylate cycle (M00012)
  Ubiquinone biosynthesis, prokaryotes, chorismate (+ polyprenyl-PP) => ubiquinol (M00117)
  Threonine biosynthesis, aspartate => homoserine => threonine (M00018)
  Heme biosynthesis, plants and bacteria, glutamate => heme (M00121)
  Leucine biosynthesis, 2-oxoisovalerate => 2-oxoisocaproate (M00432)
  Siroheme biosynthesis, glutamyl-tRNA => siroheme (M00846)
  dTDP-L-Rha biosynthesis, Glc-1P => dTDP-L-Rha (M00793)
  Ubiquinone biosynthesis, O2-independent, prokaryotes, chorismate (+ polyprenyl-PP) => ubiquinol (M00989)

[Related pathways]
  Glycolysis / Gluconeogenesis; Citrate cycle (TCA cycle); Pentose phosphate pathway; Ubiquinone and other terpenoid-quinone biosynthesis; Arginine biosynthesis; Purine metabolism; Alanine, aspartate and glutamate metabolism; Glycine, serine and threonine metabolism; Monobactam biosynthesis; Cysteine and methionine metabolism; Valine, leucine and isoleucine degradation; Valine, leucine and isoleucine biosynthesis; Lysine biosynthesis; Carbapenem biosynthesis; Histidine metabolism; Tryptophan metabolism; Phenylalanine, tyrosine and tryptophan biosynthesis; Novobiocin biosynthesis; Phosphonate and phosphinate metabolism; Cyanoamino acid metabolism; Starch and sucrose metabolism; Streptomycin biosynthesis; Polyketide sugar unit biosynthesis; Acarbose and validamycin biosynthesis; Glycerophospholipid metabolism; alpha-Linolenic acid metabolism; Glyoxylate and dicarboxylate metabolism; Butanoate metabolism; Riboflavin metabolism; Pantothenate and CoA biosynthesis; Porphyrin metabolism; Terpenoid backbone biosynthesis; Carotenoid biosynthesis; Biosynthesis of various plant secondary metabolites
